Path2Models BMID000000140217: Glycerolipid metabolism
Organism: Janthinobacterium sp. (strain Marseille)
7 reactions and 13 genes.
The model assigns no subsystems; reactions are grouped by the KEGG pathway of their KEGG reaction, so a group may be only a fragment of its pathway. Arrows are two-way because the pipeline did not curate directions.

1. ATP:(R)-glycerate 3-phosphotransferase, EC 2.7.1.31
   H(+) + 3-phospho-D-glycerate + ADP ⇌ D-glycerate + ATP  (intracellular)
   Genes: MetaCyc_GJ8U_389_MONOMER
   KEGG R01514

2. acyl-CoA:1-acyl-sn-glycerol-3-phosphate 2-O-acyltransferase, EC 2.3.1.51
   a 1,2-diacylglycerol-3-phosphate + CoA ⇌ 1-acyl-sn-glycerol 3-phosphate + acyl-CoA  (intracellular)
   Genes: mma_0423 or mma_2945 or MetaCyc_GJ8U_430_MONOMER or MetaCyc_GJ8U_2990_MONOMER
   KEGG R02241

3. acyl-CoA:sn-glycerol-3-phosphate 1-O-acyltransferase, EC 2.3.1.15
   CoA + 1-acyl-sn-glycerol 3-phosphate ⇌ acyl-CoA + sn-glycerol 3-phosphate(2-)  (intracellular)
   Genes: mma_0477 or mma_1355 or MetaCyc_GJ8U_485_MONOMER or MetaCyc_GJ8U_1381_MONOMER
   KEGG R00851

4. ATP:glycerol 3-phosphotransferase, EC 2.7.1.30
   H(+) + sn-glycerol 3-phosphate(2-) + ADP ⇌ ATP + alditol  (intracellular)
   Genes: mma_0268 or MetaCyc_GJ8U_275_MONOMER
   KEGG R00847

5. sn-glycerol-3-phosphate phosphohydrolase, EC 3.1.3.21
   H2O + sn-glycerol 3-phosphate(2-) ⇌ alditol + phosphate  (intracellular)
   Genes: mma_0268
   KEGG R00841

6. ATP:1,2-diacylglycerol 3-phosphotransferase, EC 2.7.1.107
   H(+) + a 1,2-diacylglycerol-3-phosphate + ADP ⇌ ATP + 1,2-diacyl-sn-glycerol  (intracellular)
   Genes: mma_0734 or MetaCyc_GJ8U_751_MONOMER
   KEGG R02240

7. 1,2-diacyl-sn-glycerol 3-phosphate phosphohydrolase, EC 3.1.3.4, 3.1.3.81
   1,2-diacyl-sn-glycerol + phosphate ⇌ a 1,2-diacylglycerol-3-phosphate + H2O  (intracellular)
   Genes: mma_0734
   KEGG R02239

Genes: mma_0423, mma_2945, MetaCyc_GJ8U_430_MONOMER, MetaCyc_GJ8U_2990_MONOMER, mma_0477, mma_1355, MetaCyc_GJ8U_485_MONOMER, MetaCyc_GJ8U_1381_MONOMER, mma_0268, MetaCyc_GJ8U_275_MONOMER, mma_0734, MetaCyc_GJ8U_751_MONOMER, MetaCyc_GJ8U_389_MONOMER